A KEGG organism pathway
Organism: Clostridium botulinum A ATCC 3502 (Prokaryotes > Bacteria > Clostridia > Clostridium)
The steps and any description are KEGG's general ones. This genome's genes are matched to them by orthology.
Only part of this genome's gene assignments is listed here.

Reactions:
  D-Glucose 1-phosphate => dTDP-glucose. dTTP + D-Glucose 1-phosphate <=> Diphosphate + dTDP-glucose (R02328, EC 2.7.7.24). Catalysed by glucose-1-phosphate thymidylyltransferase: CBO2055.
  dTDP-glucose => dTDP-4-oxo-6-deoxy-D-glucose. dTDP-glucose <=> dTDP-4-oxo-6-deoxy-D-glucose + H2O (R06513, EC 4.2.1.46). Catalysed by dTDP-glucose 4,6-dehydratase: rmlB (CBO2056).

This pathway is Acarbose and validamycin biosynthesis - Clostridium botulinum A ATCC 3502.
KEGG pathway cbo00525
Class: Metabolism > Biosynthesis of other secondary metabolites
